# Cardiolipin Biosynthesis CL(8:0/10:0/16:0/18:2(9Z,11Z)) (SMP0667205)

Organism: Rattus norvegicus
Category: Metabolite Pathway / Metabolic
Propagated by homology from SMP0226298

## Description
Cardiolipin (CL) is an important component of the inner mitochondrial membrane where it constitutes about 20% of the total lipid composition. It is essential for the optimal function of numerous enzymes that are involved in mitochondrial energy metabolism (Wikipedia). Cardiolipin biosynthesis occurs mainly in the mitochondria, but there also exists an alternative synthesis route for CDP-diacylglycerol that takes place in the endoplasmic reticulum. This second route may supplement this pathway. All membrane-localized enzymes are coloured dark green in the image. First, dihydroxyacetone phosphate (or glycerone phosphate) from glycolysis is used by the cytosolic enzyme glycerol-3-phosphate dehydrogenase [NAD(+)] to synthesize sn-glycerol 3-phosphate. Second, the mitochondrial outer membrane enzyme glycerol-3-phosphate acyltransferase esterifies an acyl-group to the sn-1 position of sn-glycerol 3-phosphate to form 1-acyl-sn-glycerol 3-phosphate (lysophosphatidic acid or LPA). Third, the enzyme 1-acyl-sn-glycerol-3-phosphate acyltransferase converts LPA into phosphatidic acid (PA or 1,2-diacyl-sn-glycerol 3-phosphate) by esterifying an acyl-group to the sn-2 position of the glycerol backbone. PA is then transferred to the inner mitochondrial membrane to continue cardiolipin synthesis. Fourth, magnesium-dependent phosphatidate cytidylyltransferase catalyzes the conversion of PA into CDP-diacylglycerol. Fifth, CDP-diacylglycerol--glycerol-3-phosphate 3-phosphatidyltransferase synthesizes phosphatidylglycerophosphate (PGP). Sixth, phosphatidylglycerophosphatase and protein-tyrosine phosphatase dephosphorylates PGP to form phosphatidylglycerol (PG). Last, cardiolipin synthase catalyzes the synthesis of cardiolipin by transferring a phosphatidyl group from a second CDP-diacylglycerol to PG. It requires a divalent metal cation cofactor.

## References
PMID 15057822, PMID 22673903, PMID 15489334, PMID 15632090